Fatty acid elongation in an organism or community that the file does not name
Subsystem of S80_minglc_871_04-11-2021 (andreas-wagner-uzh/community-assembly-2022), a genome-scale metabolic model of an organism or community that the file does not name. It holds 3 reactions.
The model file names no subsystems; reactions are grouped by the subsystem or pathway that their identifiers have in BiGG, VMH, KEGG or MetaCyc, so a group may be only a fragment of its pathway.

1. trans-Hexadec-2-enoyl-CoA reductase (R01278)
   NADPH + H+ + hdcoa -> NADP + Palmitoyl-CoA  (cytosol)

2. trans-Oct-2-enoyl-CoA reductase (R03776)
   NADPH + H+ + oc2coa -> NADP + occoa  (cytosol)

3. trans-Tetradec-2-enoyl-CoA reductase (R03989)
   NADPH + H+ + (2E)-Tetradecenoyl-CoA -> NADP + tdcoa  (cytosol)